One subsystem of AraGEM2010_copy (LucianaMartins26/DielModels), a genome-scale metabolic model of Arabidopsis thaliana: 42 reactions and 36 genes.
The model file names no subsystems; reactions are grouped by the subsystem or pathway that their identifiers have in BiGG, VMH, KEGG or MetaCyc, so a group may be only a fragment of its pathway.

- 2-Oxoglutarate_c + L-Tyrosine <=> 3-(4-Hydroxyphenyl)pyruvate + L-Glutamate_c in the c_Day. aspartate aminotransferase, cytoplasmic isozyme 2 / transaminase A (ASP4), no gene assigned.
- 3-(4-Hydroxyphenyl)pyruvate + Oxygen_c => CO2_c + Homogentisate in the c_Day. 4-hydroxyphenylpyruvate dioxygenase (HPD), encoded by PDS1.
- 1,4-Dihydroxy-2-naphthoate + all-trans-Octaprenyl diphosphate <=> 2-Demethylmenaquinone + CO2_c + Pyrophosphate_c in the c_Day. UbiA prenyltransferase family protein, encoded by SPS2 or ABC4 or SPS1 or COS1 or COX10.
- 2-Demethylmenaquinone + S-Adenosyl-L-methionine => Menaquinone + S-Adenosyl-L-homocysteine in the c_Day. UbiE/COQ5 methyltransferase family protein, encoded by AT1G50000 or PRMT1A or DIM1A or AT3G13180 or PRMT6 or AT3G27180 or PRMT7 or PRMT11 or AT5G57300 or DIM1B.
- Homogentisate + Phytyl diphosphate => 2-Methyl-6-phytylquinol + CO2_c + Pyrophosphate_c in the c_Day. HPT1 (HOMOGENTISATE PHYTYLTRANSFERASE 1); prenyltransferase  [SP:Q8VWJ1_ARATH], encoded by HPT1.
- 2-Methyl-6-phytylquinol => delta-Tocopherol in the c_Day. VTE1 (VITAMIN E DEFICIENT 1)  [SP:Q0WW11_ARATH TOCC_ARATH], encoded by VTE1.
- S-Adenosyl-L-methionine + delta-Tocopherol => S-Adenosyl-L-homocysteine + beta-Tocopherol in the c_Day. G-TMT (GAMMA-TOCOPHEROL METHYLTRANSFERASE), encoded by G-TMT.
- Chorismate <=> Isochorismate in the c_Day. isochorismate synthase 1 (ICS1) / isochorismate mutase, no gene assigned.
- 2-Oxoglutarate_c + Isochorismate => 2-Succinyl-5-enolpyruvyl-6-hydroxy-3-cyclohexene-1-carboxylate + CO2_c in the c_Day. 2-oxoglutarate decarboxylase/ hydro-lyase/ magnesium ion binding / thiamin pyrophosphate binding, encoded by PHYLLO.
- 2-Hexaprenyl-3-methyl-5-hydroxy-6-methoxy-1,4-benzoquinone + S-Adenosyl-L-methionine => S-Adenosyl-L-homocysteine + Ubiquinone_c in the c_Day. hexaprenyldihydroxybenzoate methyltransferase, no gene assigned.
- H+_c + NADPH + Oxygen_c + trans-Cinnamate => 4-Coumarate + H2O_c + NADP+ in the c_Day. trans-cinnamate 4-monooxygenase / cinnamic acid 4-hydroxylase (C4H) (CA4H) / cytochrome P450 73 (CYP73) (CYP73A5), encoded by C4H.
- 4-Coumarate + ATP_c + CoA_c => AMP_c + Pyrophosphate_c + p-Coumaroyl-CoA in the c_Day. 4-coumarate--CoA ligase 1 / 4-coumaroyl-CoA synthase 1 (4CL1), encoded by AT1G20480 or 4CL1 or ACOS5 or 4CL3 or 4CL5 or 4CL2 or AT4G05160.
- 2-Succinylbenzoyl-CoA <=> 1,4-Dihydroxy-2-naphthoyl-CoA + H2O_c in the c_Day. naphthoate synthase, putative / dihydroxynaphthoic acid synthetase, putative / DHNA synthetase, putative, encoded by ECHID.
- 3-Hexaprenyl-4,5-dihydroxybenzoate + S-Adenosyl-L-methionine => 3-Hexaprenyl-4-hydroxy-5-methoxybenzoate + S-Adenosyl-L-homocysteine in the c_Day. hexaprenyldihydroxybenzoate methyltransferase, no gene assigned.
- 2-Hexaprenyl-6-methoxyphenol + Oxygen_c => 2-Hexaprenyl-6-methoxy-1,4-benzoquinone + H2O_c in the c_Day. monooxygenase family protein, encoded by CYP98A8 or CYP98A9 or CYP98A3 or AT3G24200 or DWF4 or BETA-OHASE 1 or BETA-OHASE 2.
- 2-Hexaprenyl-6-methoxy-1,4-benzoquinone + S-Adenosyl-L-methionine => 2-Hexaprenyl-3-methyl-6-methoxy-1,4-benzoquinone + S-Adenosyl-L-homocysteine in the c_Day. UbiE/COQ5 methyltransferase family, encoded by AT1G50000 or PRMT1A or DIM1A or AT3G13180 or PRMT6 or AT3G27180 or PRMT7 or PRMT11 or AT5G57300 or DIM1B.
- 2-Octaprenyl-6-methoxy-1,4-benzoquinone + S-Adenosyl-L-methionine => 2-Octaprenyl-3-methyl-6-methoxy-1,4-benzoquinone + S-Adenosyl-L-homocysteine in the c_Day. UbiE/COQ5 methyltransferase family protein, encoded by AT1G50000 or PRMT1A or DIM1A or AT3G13180 or PRMT6 or AT3G27180 or PRMT7 or PRMT11 or AT5G57300 or DIM1B.
- 4-Hydroxybenzoate + all-trans-Hexaprenyl diphosphate => 3-Hexaprenyl-4-hydroxybenzoate + Pyrophosphate_c in the c_Day. UbiA prenyltransferase family protein, encoded by SPS2 or ABC4 or SPS1 or COS1 or COX10.
- 1,4-Dihydroxy-2-naphthoate + Phytyl diphosphate => 2-Phytyl-1,4-naphthoquinone + CO2_c + Pyrophosphate_c in the c_Day. UbiA prenyltransferase family protein, encoded by SPS2 or ABC4 or SPS1 or COS1 or COX10.
- 2-Phytyl-1,4-naphthoquinone + S-Adenosyl-L-methionine => Phylloquinone + S-Adenosyl-L-homocysteine in the c_Day. UbiE/COQ5 methyltransferase family protein, encoded by AT1G50000 or PRMT1A or DIM1A or AT3G13180 or PRMT6 or AT3G27180 or PRMT7 or PRMT11 or AT5G57300 or DIM1B.
- 2,3-Dimethyl-5-phytylquinol => gamma-Tocopherol in the c_Day. VTE1 (VITAMIN E DEFICIENT 1)  [SP:Q0WW11_ARATH TOCC_ARATH], encoded by VTE1.
- 2-Oxoglutarate_c + L-Tyrosine <=> 3-(4-Hydroxyphenyl)pyruvate + L-Glutamate_c in the c_Night. aspartate aminotransferase, cytoplasmic isozyme 2 / transaminase A (ASP4), no gene assigned.
- 3-(4-Hydroxyphenyl)pyruvate + Oxygen_c => CO2_c + Homogentisate in the c_Night. 4-hydroxyphenylpyruvate dioxygenase (HPD), encoded by PDS1.
- 1,4-Dihydroxy-2-naphthoate + all-trans-Octaprenyl diphosphate <=> 2-Demethylmenaquinone + CO2_c + Pyrophosphate_c in the c_Night. UbiA prenyltransferase family protein, encoded by SPS2 or ABC4 or SPS1 or COS1 or COX10.
- 2-Demethylmenaquinone + S-Adenosyl-L-methionine => Menaquinone + S-Adenosyl-L-homocysteine in the c_Night. UbiE/COQ5 methyltransferase family protein, encoded by AT1G50000 or PRMT1A or DIM1A or AT3G13180 or PRMT6 or AT3G27180 or PRMT7 or PRMT11 or AT5G57300 or DIM1B.
- Homogentisate + Phytyl diphosphate => 2-Methyl-6-phytylquinol + CO2_c + Pyrophosphate_c in the c_Night. HPT1 (HOMOGENTISATE PHYTYLTRANSFERASE 1); prenyltransferase  [SP:Q8VWJ1_ARATH], encoded by HPT1.
- 2-Methyl-6-phytylquinol => delta-Tocopherol in the c_Night. VTE1 (VITAMIN E DEFICIENT 1)  [SP:Q0WW11_ARATH TOCC_ARATH], encoded by VTE1.
- S-Adenosyl-L-methionine + delta-Tocopherol => S-Adenosyl-L-homocysteine + beta-Tocopherol in the c_Night. G-TMT (GAMMA-TOCOPHEROL METHYLTRANSFERASE), encoded by G-TMT.
- Chorismate <=> Isochorismate in the c_Night. isochorismate synthase 1 (ICS1) / isochorismate mutase, no gene assigned.
- 2-Oxoglutarate_c + Isochorismate => 2-Succinyl-5-enolpyruvyl-6-hydroxy-3-cyclohexene-1-carboxylate + CO2_c in the c_Night. 2-oxoglutarate decarboxylase/ hydro-lyase/ magnesium ion binding / thiamin pyrophosphate binding, encoded by PHYLLO.
- 2-Hexaprenyl-3-methyl-5-hydroxy-6-methoxy-1,4-benzoquinone + S-Adenosyl-L-methionine => S-Adenosyl-L-homocysteine + Ubiquinone_c in the c_Night. hexaprenyldihydroxybenzoate methyltransferase, no gene assigned.
- H+_c + NADPH + Oxygen_c + trans-Cinnamate => 4-Coumarate + H2O_c + NADP+ in the c_Night. trans-cinnamate 4-monooxygenase / cinnamic acid 4-hydroxylase (C4H) (CA4H) / cytochrome P450 73 (CYP73) (CYP73A5), encoded by C4H.
- 4-Coumarate + ATP_c + CoA_c => AMP_c + Pyrophosphate_c + p-Coumaroyl-CoA in the c_Night. 4-coumarate--CoA ligase 1 / 4-coumaroyl-CoA synthase 1 (4CL1), encoded by AT1G20480 or 4CL1 or ACOS5 or 4CL3 or 4CL5 or 4CL2 or AT4G05160.
- 2-Succinylbenzoyl-CoA <=> 1,4-Dihydroxy-2-naphthoyl-CoA + H2O_c in the c_Night. naphthoate synthase, putative / dihydroxynaphthoic acid synthetase, putative / DHNA synthetase, putative, encoded by ECHID.
- 3-Hexaprenyl-4,5-dihydroxybenzoate + S-Adenosyl-L-methionine => 3-Hexaprenyl-4-hydroxy-5-methoxybenzoate + S-Adenosyl-L-homocysteine in the c_Night. hexaprenyldihydroxybenzoate methyltransferase, no gene assigned.
- 2-Hexaprenyl-6-methoxyphenol + Oxygen_c => 2-Hexaprenyl-6-methoxy-1,4-benzoquinone + H2O_c in the c_Night. monooxygenase family protein, encoded by CYP98A8 or CYP98A9 or CYP98A3 or AT3G24200 or DWF4 or BETA-OHASE 1 or BETA-OHASE 2.
- 2-Hexaprenyl-6-methoxy-1,4-benzoquinone + S-Adenosyl-L-methionine => 2-Hexaprenyl-3-methyl-6-methoxy-1,4-benzoquinone + S-Adenosyl-L-homocysteine in the c_Night. UbiE/COQ5 methyltransferase family, encoded by AT1G50000 or PRMT1A or DIM1A or AT3G13180 or PRMT6 or AT3G27180 or PRMT7 or PRMT11 or AT5G57300 or DIM1B.
- 2-Octaprenyl-6-methoxy-1,4-benzoquinone + S-Adenosyl-L-methionine => 2-Octaprenyl-3-methyl-6-methoxy-1,4-benzoquinone + S-Adenosyl-L-homocysteine in the c_Night. UbiE/COQ5 methyltransferase family protein, encoded by AT1G50000 or PRMT1A or DIM1A or AT3G13180 or PRMT6 or AT3G27180 or PRMT7 or PRMT11 or AT5G57300 or DIM1B.
- 4-Hydroxybenzoate + all-trans-Hexaprenyl diphosphate => 3-Hexaprenyl-4-hydroxybenzoate + Pyrophosphate_c in the c_Night. UbiA prenyltransferase family protein, encoded by SPS2 or ABC4 or SPS1 or COS1 or COX10.
- 1,4-Dihydroxy-2-naphthoate + Phytyl diphosphate => 2-Phytyl-1,4-naphthoquinone + CO2_c + Pyrophosphate_c in the c_Night. UbiA prenyltransferase family protein, encoded by SPS2 or ABC4 or SPS1 or COS1 or COX10.
- 2-Phytyl-1,4-naphthoquinone + S-Adenosyl-L-methionine => Phylloquinone + S-Adenosyl-L-homocysteine in the c_Night. UbiE/COQ5 methyltransferase family protein, encoded by AT1G50000 or PRMT1A or DIM1A or AT3G13180 or PRMT6 or AT3G27180 or PRMT7 or PRMT11 or AT5G57300 or DIM1B.
- 2,3-Dimethyl-5-phytylquinol => gamma-Tocopherol in the c_Night. VTE1 (VITAMIN E DEFICIENT 1)  [SP:Q0WW11_ARATH TOCC_ARATH], encoded by VTE1.

Subsystem: Ubiquinone and other terpenoid-quinone biosynthesis